AGORA 1.03 Lactobacillus animalis KCTC 3501: Galactose metabolism
Organism: Lactobacillus animalis KCTC 3501
6 reactions and 7 genes.

1. b-galactosidase, EC 3.2.1.108, 3.2.1.23
   H2O + Lactose → D-Galactose + D-glucose  (cytosol)
   Genes: ((g.3735.peg.1709)) or ((g.3735.peg.1709))

2. Galactokinase
   ATP + D-Galactose → ADP + (2R,3R,4S,5R,6R)-3,4,5-trihydroxy-6-(hydroxymethyl)oxan-2-yl phosphate + H+  (cytosol)
   Genes: g.3735.peg.1330

3. Galactose-1-Phosphate Uridylyltransferase, EC 2.7.7.10, 2.7.7.64
   (2R,3R,4S,5R,6R)-3,4,5-trihydroxy-6-(hydroxymethyl)oxan-2-yl phosphate + H+ + UTP ⇌ Diphosphate + UDP-D-galactose(2-)  (cytosol)
   Genes: g.3735.peg.1158 or g.3735.peg.1436 or g.3735.peg.1666

4. UDPglucose 4-Epimerase, EC 5.1.3.2
   UDPglucose ⇌ UDP-D-galactose(2-)  (cytosol)
   Genes: g.3735.peg.1094

5. UDPglucose-Hexose-1-Phosphate Uridylyltransferase, EC 2.7.7.12
   (2R,3R,4S,5R,6R)-3,4,5-trihydroxy-6-(hydroxymethyl)oxan-2-yl phosphate + UDPglucose ⇌ D-Glucose 1-phosphate + UDP-D-galactose(2-)  (cytosol)

6. UTP-Glucose-1-Phosphate Uridylyltransferase
   D-Glucose 1-phosphate + H+ + UTP ⇌ Diphosphate + UDPglucose  (cytosol)
   Genes: g.3735.peg.1736